# De Novo Triacylglycerol Biosynthesis TG(20:4(8Z,11Z,14Z,17Z)/20:4(8Z,11Z,14Z,17Z)/22:5(7Z,10Z,13Z,16Z,19Z)) (SMP0025997, PW026872)

Organism: Homo sapiens
Category: Metabolic

## Summary
A triglyceride (TG, triacylglycerol, TAG, or triacylglyceride) is an ester derived from glycerol and three fatty acids. Triglycerides are the main constituents of body fat in humans and other animals, as well as vegetable fat. They are also present in the blood to enable the bidirectional transference of adipose fat and blood glucose from the liver, and are a major component of human skin oils. (Wikipedia) De novo biosynthesis of triglycerides is also known as the phosphatidic acid pathway, and it is mainly associated with the liver and adipose tissue. All membrane-localized enzymes are coloured dark green in the image. First, dihydroxyacetone phosphate (or glycerone phosphate) from glycolysis is used by the cytosolic enzyme glycerol-3-phosphate dehydrogenase [NAD(+)] to synthesize sn-glycerol 3-phosphate. Second, the mitochondrial outer membrane enzyme glycerol-3-phosphate acyltransferase esterifies an acyl-group to the sn-1 position of sn-glycerol 3-phosphate to form 1-acyl-sn-glycerol 3-phosphate (lysophosphatidic acid or LPA). The next three steps are localized to the endoplasmic reticulum membrane. The enzyme 1-acyl-sn-glycerol-3-phosphate acyltransferase converts LPA into phosphatidic acid (1,2-diacyl-sn-glycerol 3-phosphate) by esterifying an acyl-group to the sn-2 position of the glycerol backbone. Next, magnesium-dependent phosphatidate phosphatase catalyzes the conversion of phosphatidic acid into diacylglycerol. Last, the enzyme diacylglycerol O-acyltransferase synthesizes triacylglycerol from diacylglycerol and a fatty acyl-CoA.

## Reactions
1. NADH + Dihydroxyacetone phosphate + Hydrogen Ion => NAD + Glycerol 3-phosphate; catalyst: Glycerol-3-phosphate dehydrogenase [NAD(+)], cytoplasmic (GPD1)
2. Eicosatetraenoyl-CoA + Glycerol 3-phosphate => Coenzyme A + LPA(20:4(8Z,11Z,14Z,17Z)/0:0); catalyst: Glycerol-3-phosphate acyltransferase 1, mitochondrial (GPAM)
3. LPA(20:4(8Z,11Z,14Z,17Z)/0:0) + Eicosatetraenoyl-CoA => Coenzyme A + PA(20:4(8Z,11Z,14Z,17Z)/20:4(8Z,11Z,14Z,17Z)); catalyst: 1-acyl-sn-glycerol-3-phosphate acyltransferase alpha (AGPAT1)
4. Water + PA(20:4(8Z,11Z,14Z,17Z)/20:4(8Z,11Z,14Z,17Z)) => DG(20:4(8Z,11Z,14Z,17Z)/20:4(8Z,11Z,14Z,17Z)/0:0) + Phosphate; catalyst: Phosphatidate phosphatase LPIN1 (LPIN1)
5. Clupanodonoyl-CoA + DG(20:4(8Z,11Z,14Z,17Z)/20:4(8Z,11Z,14Z,17Z)/0:0) => Coenzyme A + TG(20:4(8Z,11Z,14Z,17Z)/20:4(8Z,11Z,14Z,17Z)/22:5(7Z,10Z,13Z,16Z,19Z)); catalyst: Diacylglycerol O-acyltransferase 1 (DGAT1)

## Linked pathways
Glycolysis via Dihydroxyacetone phosphate

## Proteins
Glycerol-3-phosphate acyltransferase 1, mitochondrial (GPAM, Q9HCL2); Glycerol-3-phosphate dehydrogenase [NAD(+)], cytoplasmic (GPD1, P21695); 1-acyl-sn-glycerol-3-phosphate acyltransferase alpha (AGPAT1, Q99943); Diacylglycerol O-acyltransferase 1 (DGAT1, O75907); Phosphatidate phosphatase LPIN1 (LPIN1, Q14693)

## Metabolites
Clupanodonoyl-CoA; Coenzyme A; DG(20:4(8Z,11Z,14Z,17Z)/20:4(8Z,11Z,14Z,17Z)/0:0); Dihydroxyacetone phosphate; Eicosatetraenoyl-CoA; Glycerol 3-phosphate; Hydrogen Ion; LPA(20:4(8Z,11Z,14Z,17Z)/0:0); NAD; NADH; PA(20:4(8Z,11Z,14Z,17Z)/20:4(8Z,11Z,14Z,17Z)); Phosphate; TG(20:4(8Z,11Z,14Z,17Z)/20:4(8Z,11Z,14Z,17Z)/22:5(7Z,10Z,13Z,16Z,19Z)); Water

## References
PMID 18238778, PMID 21873652, PMID 16214399, PMID 8944226, PMID 24549054, PMID 7772607, PMID 14702039, PMID 17974005